1263008.0 (lanl/friendlyNets): Nicotinate and nicotinamide metabolism
Organism: Firmicutes bacterium CAG:194
12 reactions and 9 genes.
The model file names no subsystems; reactions are grouped by the subsystem or pathway that their identifiers have in BiGG, VMH, KEGG or MetaCyc, so a group may be only a fragment of its pathway.

1. N-Ribosylnicotinamide:orthophosphate ribosyltransferase, EC 2.4.2.1
   N-Ribosylnicotinamide + Phosphate <=> H+ + Nicotinamide + Ribose 1-phosphate  (cytosol)
   Genes: CCZ28755.1

2. Nicotinamide amidohydrolase, EC 3.5.1.19, 3.5.1.4
   Nicotinamide + H2O => Niacin + NH3  (cytosol)
   Genes: CCZ28127.1

3. nicotinic acid mononucleotide pyrophosphorylase, EC 2.4.2.11, 6.3.4.21
   H2O + ATP + PRPP + Niacin => ADP + Phosphate + PPi + H+ + Nicotinate ribonucleotide  (cytosol)
   Genes: CCZ28074.1

4. Nicotinate D-ribonucleotide phosphohydrolase, EC 3.1.3.5
   Nicotinate ribonucleotide + H2O => Nicotinate D-ribonucleoside + Phosphate  (cytosol)
   Genes: CCZ27641.1

5. Nicotinate D-ribonucleoside:orthophosphate ribosyltransferase, EC 2.4.2.1
   Phosphate + Nicotinate D-ribonucleoside <=> H+ + Niacin + Ribose 1-phosphate  (cytosol)
   Genes: CCZ28755.1

6. Nicotinate D-ribonucleotide:diphosphate phosphoribosyltransferase, EC 2.4.2.11
   PPi + Nicotinate ribonucleotide <=> PRPP + Niacin  (cytosol)
   Genes: CCZ28074.1

7. Nicotinamide-D-ribonucleotide amidohydrolase, EC 3.5.1.42
   Nicotinamide ribonucleotide + H2O <=> NH3 + Nicotinate ribonucleotide  (cytosol)
   Genes: CCZ29056.1

8. ATP:nicotinamide-nucleotide adenylyltransferase, EC 2.7.7.1, 2.7.7.18
   ATP + Nicotinate ribonucleotide <=> Deamido-NAD + PPi  (cytosol)
   Genes: CCZ28703.1

9. deamido-NAD+:ammonia ligase (AMP-forming), EC 6.3.1.5, 6.3.5.1
   ATP + NH3 + Deamido-NAD => NAD + PPi + AMP + 2 H+  (cytosol)
   Genes: CCZ27737.1

10. NAD+ phosphohydrolase, EC 3.6.1.22, 3.6.1.9
   H2O + NAD => AMP + 2 H+ + Nicotinamide ribonucleotide  (cytosol)
   Genes: CCZ28013.1

11. ATP:nicotinamide-nucleotide adenylyltransferase, EC 2.7.7.1, 2.7.7.18
   ATP + Nicotinamide ribonucleotide => NAD + PPi  (cytosol)
   Genes: CCZ28703.1

12. ATP:NAD+ 2'-phosphotransferase, EC 2.7.1.23
   ATP + NAD => NADP + ADP + H+  (cytosol)
   Genes: CCZ29119.1

Genes: CCZ27641.1, CCZ29056.1, CCZ28127.1, CCZ28703.1, CCZ28755.1, CCZ28074.1, CCZ28013.1, CCZ29119.1, CCZ27737.1